One subsystem of AGORA2 Escherichia coli PA5, a genome-scale metabolic model of Escherichia coli PA5, version 2.01: 184 reactions and 4 genes.

1. 1-hydroxy S-ibuprofen beta-glucuronidase
   1-hydroxy S-ibuprofen-glucuronide + H2O → 1-hydroxy S-ibuprofen + D-glucuronate + H+  (cytosol)
   Genes: 1005490.3.2120_56.peg or 1005490.3.2121_56.peg

2. 1-OH-midazolam-glucuronide beta-glucuronidase
   1-OH-midazolam-glucuronide + H2O → 1-OH-midazolam + D-glucuronate  (cytosol)
   Genes: 1005490.3.2120_56.peg or 1005490.3.2121_56.peg

3. 2-hydroxy-atorvastatin-acyl-glucuronide beta-glucuronidase
   2-hydroxy-atorvastatin-acyl-glucuronide + H2O → 2-hydroxy-atorvastatin-acid / ortho-hydroxy-atorvastatin acid + D-glucuronate + H+  (cytosol)
   Genes: 1005490.3.2120_56.peg or 1005490.3.2121_56.peg

4. 2-hydroxy-atorvastatin-lactone-glucuronide beta-glucuronidase
   2-hydroxy-atorvastatin-lactone-glucuronide + H2O → 2-hydroxy-atorvastatin-lactone / ortho-hydroxy-atorvastatin lactone + D-glucuronate  (cytosol)
   Genes: 1005490.3.2120_56.peg or 1005490.3.2121_56.peg

5. 2-hydroxy-S-ibuprofen beta-glucuronidase
   2-hydroxy S-ibuprofen-glucuronide + H2O → 2-hydroxy-S-ibuprofen + D-glucuronate + H+  (cytosol)
   Genes: 1005490.3.2120_56.peg or 1005490.3.2121_56.peg

6. 2-Hydroxy Carbamazepine Glucuronide beta-glucuronidase
   2-Hydroxy Carbamazepine Glucuronide + H2O → 2-Hydroxycarbamazepine + D-glucuronate  (cytosol)
   Genes: 1005490.3.2120_56.peg or 1005490.3.2121_56.peg

7. 2-Hydroxymetronidazole Glucuronide beta-glucuronidase
   2-Hydroxymetronidazole Glucuronide + H2O → 2-Hydroxymetronidazole + D-glucuronate  (cytosol)
   Genes: 1005490.3.2120_56.peg or 1005490.3.2121_56.peg

8. 3-hydroxy S-ibuprofen beta-glucuronidase
   3-hydroxy S-ibuprofen-glucuronide + H2O → 3-hydroxy S-ibuprofen + D-glucuronate + H+  (cytosol)
   Genes: 1005490.3.2120_56.peg or 1005490.3.2121_56.peg

9. 3-Hydroxy Carbamazepine Glucuronide beta-glucuronidase
   3-Hydroxy Carbamazepine Glucuronide + H2O → 3-Hydroxycarbamazepine + D-glucuronate  (cytosol)
   Genes: 1005490.3.2120_56.peg or 1005490.3.2121_56.peg

10. 3-Hydroxydesloratadine Glucuronide beta-glucuronidase
   3-Hydroxydesloratadine Glucuronide + H2O → 3-Hydroxydesloratadine + D-glucuronate  (cytosol)
   Genes: 1005490.3.2120_56.peg or 1005490.3.2121_56.peg

11. 3-Hydroxy N-Desethylamiodarone Glucuronide (3-Hydroxy_MDEA_Glc) (M15) beta-glucuronidase
   3-Hydroxy N-Desethylamiodarone Glucuronide (3-Hydroxy_MDEA_Glc) (M15) + H2O → 3-Hydroxy N-Desethylamiodarone (3-Hydroxy_MDEA) (M8) + D-glucuronate  (cytosol)
   Genes: 1005490.3.2120_56.peg or 1005490.3.2121_56.peg

12. 3-Hydroxymorphinan O-Glucuronide beta-glucuronidase
   3-Hydroxymorphinan O-Glucuronide + H2O → 3-Hydroxymorphinan + D-glucuronate  (cytosol)
   Genes: 1005490.3.2120_56.peg or 1005490.3.2121_56.peg

13. 4-Dehydroxytempol 1-O-Glucuronide beta-glucuronidase
   4-Dehydroxytempol 1-O-Glucuronide + H2O → 4-Dehydroxytempol + D-glucuronate + H+  (cytosol)
   Genes: 1005490.3.2120_56.peg or 1005490.3.2121_56.peg

14. 4-OH-midazolam-glucuronide beta-glucuronidase
   4-OH-midazolam-glucuronide + H2O → 4-OH-midazolam + D-glucuronate  (cytosol)
   Genes: 1005490.3.2120_56.peg or 1005490.3.2121_56.peg

15. 4-Hydroxydiclofenac Glucuronide beta-glucuronidase
   4-Hydroxydiclofenac Glucuronide + H2O → 4-Hydroxydiclofenac + D-glucuronate + H+  (cytosol)
   Genes: 1005490.3.2120_56.peg or 1005490.3.2121_56.peg

16. 4-Hydroxybenzyl Ketoprofen Glucuronide beta-glucuronidase
   4-Hydroxybenzyl Ketoprofen Glucuronide + H2O → 4-Hydroxybenzyl Ketoprofen + D-glucuronate + H+  (cytosol)
   Genes: 1005490.3.2120_56.peg or 1005490.3.2121_56.peg

17. 4-Hydroxy Levamisole Glucuronide beta-glucuronidase
   4-Hydroxy Levamisole Glucuronide + H2O → 4-Hydroxy Levamisole (M1) + D-glucuronate  (cytosol)
   Genes: 1005490.3.2120_56.peg or 1005490.3.2121_56.peg

18. 4-Hydroxymethamphetamine Glucuronide beta-glucuronidase
   4-Hydroxymethamphetamine Glucuronide + H2O → 4-Hydroxymethamphetamine + D-glucuronate + H+  (cytosol)
   Genes: 1005490.3.2120_56.peg or 1005490.3.2121_56.peg

19. 4-Hydroxypropranolol Glucuronide beta-glucuronidase
   4-Hydroxypropranolol Glucuronide + H2O → 4-Hydroxypropanolol + D-glucuronate  (cytosol)
   Genes: 1005490.3.2120_56.peg or 1005490.3.2121_56.peg

20. 4-Hydroxy Triazolam Glucuronide beta-glucuronidase
   4-Hydroxy Triazolam Glucuronide + H2O → 4-Hydroxytriazolam + D-glucuronate  (cytosol)
   Genes: 1005490.3.2120_56.peg or 1005490.3.2121_56.peg

21. 4-Hydroxyvoriconazole Glucuronide beta-glucuronidase
   4-Hydroxyvoriconazole Glucuronide + H2O → 4-Hydroxyvoriconazole + D-glucuronate + H+  (cytosol)
   Genes: 1005490.3.2120_56.peg or 1005490.3.2121_56.peg

22. 5-hydroxy-fluvastatin-glucuronide beta-glucuronidase
   5-hydroxy-fluvastatin-glucuronide + H2O → 5-hydroxy-fluvastatin + D-glucuronate  (cytosol)
   Genes: 1005490.3.2120_56.peg or 1005490.3.2121_56.peg

23. 5-Hydroxy-Sulfapyridine-O-Glucuronide beta-glucuronidase
   5-Hydroxy-Sulfapyridine-O-Glucuronide + H2O → 5-Hydroxy-Sulfapyridine + D-glucuronate + H+  (cytosol)
   Genes: 1005490.3.2120_56.peg or 1005490.3.2121_56.peg

24. 6-beta-OH-gliclazide-glucuronide beta-glucuronidase
   6-beta-OH-gliclazide-glucuronide + H2O → 6-beta-OH-gliclazide + D-glucuronate  (cytosol)
   Genes: 1005490.3.2120_56.peg or 1005490.3.2121_56.peg

25. 6-hydroxy-fluvastatin-glucuronide beta-glucuronidase
   6-hydroxy-fluvastatin-glucuronide + H2O → 6-hydroxy-fluvastatin + D-glucuronate  (cytosol)
   Genes: 1005490.3.2120_56.peg or 1005490.3.2121_56.peg

26. 7-beta-OH-gliclazide beta-glucuronidase
   7-beta-OH-gliclazide-glucuronide + H2O → 7-beta-OH-gliclazide + D-glucuronate  (cytosol)
   Genes: 1005490.3.2120_56.peg or 1005490.3.2121_56.peg

27. 7-hydroxy-Efavirenz Glucuronide beta-glucuronidase
   7-hydroxy-Efavirenz Glucuronide + H2O → 7-hydroxy-Efavirenz + D-glucuronate + H+  (cytosol)
   Genes: 1005490.3.2120_56.peg or 1005490.3.2121_56.peg

28. 8 14-Dihydroxyefavirenz Glucuronide beta-glucuronidase
   8,14-Dihydroxyefavirenz Glucuronide + H2O → 8,14-Dihydroxyefavirenz + D-glucuronate + H+  (cytosol)
   Genes: 1005490.3.2120_56.peg or 1005490.3.2121_56.peg

29. 8-hydroxy-Efavirenz Glucuronide beta-glucuronidase
   8-hydroxy-Efavirenz Glucuronide + H2O → 8-hydroxy-Efavirenz + D-glucuronate + H+  (cytosol)
   Genes: 1005490.3.2120_56.peg or 1005490.3.2121_56.peg

30. 5-aminosalicylic acid acetylation
   5-Aminosalicylic Acid (Mesalamine) + Acetyl-CoA → N-Acetyl-5-Aminosalicylic Acid + CoA  (cytosol)
   Genes: 1005490.3.1931_48.peg

31. Acetaminophen glucuronide beta-glucuronidase
   Acetaminophen glucuronide + H2O → acetaminophen/ paracetamol + D-glucuronate  (cytosol)
   Genes: 1005490.3.2120_56.peg or 1005490.3.2121_56.peg

32. Acetaminophen Glucuronide beta-glucuronidase
   Acetaminophen Glucuronide + H2O → acetaminophen/ paracetamol + D-glucuronate  (cytosol)
   Genes: 1005490.3.2120_56.peg or 1005490.3.2121_56.peg

33. Acetyl 4-Aminobenzoylglycine Glucuronide beta-glucuronidase
   Acetyl 4-Aminobenzoylglycine Glucuronide + H2O → Acetyl 4-Aminobenzoylglycine + D-glucuronate  (cytosol)
   Genes: 1005490.3.2120_56.peg or 1005490.3.2121_56.peg

34. Glycerone Phosphate Phosphohydrolase (Fostamatinib), periplasmatic
   O2 [periplasm] + R788 (Fostamatinib) [periplasm] → CO2 [periplasm] + H+ [cytosol] + phosphate [cytosol] + R406 [periplasm]

35. 4-Hydroxyalprazolam Glucuronide beta-glucuronidase
   4-Hydroxyalprazolam Glucuronide + H2O → 4-Hydroxyalprazolam + D-glucuronate  (cytosol)
   Genes: 1005490.3.2120_56.peg or 1005490.3.2121_56.peg

36. Alpha-Hydroxyalprazolam Glucuronide beta-glucuronidase
   Alpha-Hydroxyalprazolam Glucuronide + H2O → Alpha-Hydroxyalprazolam + D-glucuronate  (cytosol)
   Genes: 1005490.3.2120_56.peg or 1005490.3.2121_56.peg

37. Desmethylalfentanil Glucuronide (AM14 Glucuronide) beta-glucuronidase
   Desmethylalfentanil Glucuronide (AM14 Glucuronide) + H2O → Desmethylalfentanil (AM14) + D-glucuronate + H+  (cytosol)
   Genes: 1005490.3.2120_56.peg or 1005490.3.2121_56.peg

38. AM1c-glucuronide (cyclosporine) beta-glucuronidase
   AM1c-glucuronide (cyclosporine) + H2O → AM1c (cyclosporine) + D-glucuronate  (cytosol)
   Genes: 1005490.3.2120_56.peg or 1005490.3.2121_56.peg

39. N-(4-Hydroxyphenyl)Propanamide Glucuronide (AM5 Glucuronide) beta-glucuronidase
   N-(4-Hydroxyphenyl)Propanamide Glucuronide (AM5 Glucuronide) + H2O → N-(4-Hydroxyphenyl)Propanamide (AM5) + D-glucuronate + H+  (cytosol)
   Genes: 1005490.3.2120_56.peg or 1005490.3.2121_56.peg

40. Desmethylnoralfentanil Glucuronide (AM6 Glucuronide) beta-glucuronidase
   Desmethylnoralfentanil Glucuronide (AM6 Glucuronide) + H2O → Desmethylnoralfentanil (AM6) + D-glucuronate + H+  (cytosol)
   Genes: 1005490.3.2120_56.peg or 1005490.3.2121_56.peg

41. Carboxylamiodarone Glucuronide (M19) beta-glucuronidase
   Carboxylamiodarone Glucuronide (M19) + H2O → Carboxylamiodarone (M12) + D-glucuronate + H+  (cytosol)
   Genes: 1005490.3.2120_56.peg or 1005490.3.2121_56.peg

42. Amiodarone Glucuronide (M16) beta-glucuronidase
   Amiodarone Glucuronide (M16) + H2O → Amiodarone + D-glucuronate + H+  (cytosol)
   Genes: 1005490.3.2120_56.peg or 1005490.3.2121_56.peg

43. Amantadine M6 Glucuronide beta-glucuronidase
   Amantadine M6 Glucuronide + H2O → Oxidation Product Of M3 M6 + D-glucuronate  (cytosol)
   Genes: 1005490.3.2120_56.peg or 1005490.3.2121_56.peg

44. 4-Aminobenzoylglycine Glucuronide beta-glucuronidase
   4-Aminobenzoylglycine Glucuronide + H2O → 4-Aminobenzoylglycine + D-glucuronate  (cytosol)
   Genes: 1005490.3.2120_56.peg or 1005490.3.2121_56.peg

45. atorvastatin-acyl-glucuronide / G2 beta-glucuronidase
   atorvastatin-acyl-glucuronide / G2 → atorvastatin-lactone + D-glucuronate  (cytosol)
   Genes: 1005490.3.2120_56.peg or 1005490.3.2121_56.peg

46. atorvastatin-ether-glucuronide -G1 beta-glucuronidase
   atorvastatin-ether-glucuronide -G1 + 2 H2O → atorvastatin-acid + 2 D-glucuronate  (cytosol)
   Genes: 1005490.3.2120_56.peg or 1005490.3.2121_56.peg

47. atorvastatin-lactone-ether-glucuronide / G3 beta-glucuronidase
   atorvastatin-lactone-ether-glucuronide / G3 + H2O → atorvastatin-lactone + D-glucuronate  (cytosol)
   Genes: 1005490.3.2120_56.peg or 1005490.3.2121_56.peg

48. Bis-(P-Hydroxy-Phenyl)-Pyridyl-2-Methane Glucuronide beta-glucuronidase
   Bis-(P-Hydroxy-Phenyl)-Pyridyl-2-Methane Glucuronide + H2O → (Bis-(P-Hydroxyphenyl)-Pyridyl-2-Methane + D-glucuronate + H+  (cytosol)
   Genes: 1005490.3.2120_56.peg or 1005490.3.2121_56.peg

49. BILR M10 beta-glucuronidase
   BILR M10 + H2O → BILR 355 + D-glucuronate + H+  (cytosol)
   Genes: 1005490.3.2120_56.peg or 1005490.3.2121_56.peg

50. BILR M12 beta-glucuronidase
   BILR M12 + H2O → BILR M7 + D-glucuronate + H+  (cytosol)
   Genes: 1005490.3.2120_56.peg or 1005490.3.2121_56.peg

51. BILR M15 beta-glucuronidase
   BILR M15 + H2O → BILR M14 + D-glucuronate + H+  (cytosol)
   Genes: 1005490.3.2120_56.peg or 1005490.3.2121_56.peg

52. BILR M16 beta-glucuronidase
   BILR M16 + H2O → BILR 355 + D-glucuronate + H+  (cytosol)
   Genes: 1005490.3.2120_56.peg or 1005490.3.2121_56.peg

53. Bosentan Glucuronide beta-glucuronidase
   Bosentan Glucuronide + H2O → Bosentan + D-glucuronate + H+  (cytosol)
   Genes: 1005490.3.2120_56.peg or 1005490.3.2121_56.peg

54. Benzoic Acid Glucuronide beta-glucuronidase
   Benzoic Acid Glucuronide + H2O → benzoate + D-glucuronate + H+  (cytosol)
   Genes: 1005490.3.2120_56.peg or 1005490.3.2121_56.peg

55. Chloramphenicol Microbiota nitroreduction, periplasmatic
   Chloramphenicol [periplasm] + H+ [cytosol] + NADPH [cytosol] ⇌ H2O [cytosol] + NADP+ [cytosol] + Nitrosochloramphenicol [periplasm]

56. S-carboxy ibuprofen beta-glucuronidase
   S-carboxy ibuprofen glucuronide + H2O → S-carboxy ibuprofen + D-glucuronate + H+  (cytosol)
   Genes: 1005490.3.2120_56.peg or 1005490.3.2121_56.peg

57. Carbamazepine Glucuronide beta-glucuronidase
   Carbamazepine Glucuronide + H2O → Carbamazepine + D-glucuronate  (cytosol)
   Genes: 1005490.3.2120_56.peg or 1005490.3.2121_56.peg

58. Cytochrome Cbb3 oxidase (Ubiquinol), periplasmatic
   4 H+ [cytosol] + 0.5 O2 [cytosol] + Ubiquinol-8 [cytosol] → H2O [cytosol] + 4 H+ [periplasm] + Ubiquinone-8 [cytosol]

59. CD6168 Glucuronide beta-glucuronidase
   CD6168 Glucuronide + H2O → CD6168 + D-glucuronate + 2 H+  (cytosol)
   Genes: 1005490.3.2120_56.peg or 1005490.3.2121_56.peg

60. Chloramphenicol 3-Glucuronide beta-glucuronidase
   Chloramphenicol 3-Glucuronide + H2O → Chloramphenicol + D-glucuronate  (cytosol)
   Genes: 1005490.3.2120_56.peg or 1005490.3.2121_56.peg

61. Carboxycelecoxib Glucuronide beta-glucuronidase
   Carboxycelecoxib Glucuronide + H2O → Carboxycelecoxib + D-glucuronate + H+  (cytosol)
   Genes: 1005490.3.2120_56.peg or 1005490.3.2121_56.peg

62. Celecoxib Glucuronide beta-glucuronidase
   Celecoxib Glucuronide + H2O → Celecoxib + D-glucuronate  (cytosol)
   Genes: 1005490.3.2120_56.peg or 1005490.3.2121_56.peg

63. Clopidogrel Acyl-Beta-D-Glucuronide beta-glucuronidase
   Clopidogrel Acyl-Beta-D-Glucuronide + H2O → Clopidogrel Carboxylic Acid + D-glucuronate  (cytosol)
   Genes: 1005490.3.2120_56.peg or 1005490.3.2121_56.peg

64. cerivastatin-M1-glucuronide beta-glucuronidase
   cerivastatin-M1-glucuronide + H2O → cerivastatin-M1 + D-glucuronate  (cytosol)
   Genes: 1005490.3.2120_56.peg or 1005490.3.2121_56.peg

65. cerivastatin-M23-glucuronide beta-glucuronidase
   cerivastatin-M23-glucuronide + H2O → cerivastatin-M23 + D-glucuronate  (cytosol)
   Genes: 1005490.3.2120_56.peg or 1005490.3.2121_56.peg

66. Clonazepam Microbiota nitroreduction, periplasmatic
   Clonazepam [periplasm] + 3 H+ [cytosol] + 3 NADPH [cytosol] ⇌ 7-Aminoclonazepam [periplasm] + 2 H2O [cytosol] + 3 NADP+ [cytosol]

67. Deaminated Amiodarone Glucuronide (M14) beta-glucuronidase
   Deaminated Amiodarone Glucuronide (M14) + H2O → Deaminated Amiodarone (M5) + D-glucuronate  (cytosol)
   Genes: 1005490.3.2120_56.peg or 1005490.3.2121_56.peg

68. Diclofenac Acyl Glucuronide beta-glucuronidase
   Diclofenac Acyl Glucuronide + H2O → Diclofenac + D-glucuronate + H+  (cytosol)
   Genes: 1005490.3.2120_56.peg or 1005490.3.2121_56.peg

69. Di-N-Desethylamiodarone Glucuronide Conjugate (DDEA_Glc) beta-glucuronidase
   Di-N-Desethylamiodarone Glucuronide Conjugate (DDEA_Glc) + H2O → Di-N-Desethylamiodarone (DDEA) + D-glucuronate  (cytosol)
   Genes: 1005490.3.2120_56.peg or 1005490.3.2121_56.peg

70. Desmethylastemozole Glucuronide beta-glucuronidase
   Desmethylastemozole Glucuronide + H2O → Desmethylastemizole + D-glucuronate  (cytosol)
   Genes: 1005490.3.2120_56.peg or 1005490.3.2121_56.peg

71. Digoxin 16-Glucuronide beta-glucuronidase
   Digoxin 16-Glucuronide + H2O → Digoxin + D-glucuronate + H+  (cytosol)
   Genes: 1005490.3.2120_56.peg or 1005490.3.2121_56.peg

72. Deleobuvir Glucuronide beta-glucuronidase
   Deleobuvir Glucuronide + H2O → Deleobuvir + D-glucuronate + 2 H+  (cytosol)
   Genes: 1005490.3.2120_56.peg or 1005490.3.2121_56.peg

73. Donepezil Metabolite M11 beta-glucuronidase
   Donepezil Metabolite M11 + H2O → 6-O-Desmethyldonepezil + D-glucuronate  (cytosol)
   Genes: 1005490.3.2120_56.peg or 1005490.3.2121_56.peg

74. Donepezil Metabolite M12 beta-glucuronidase
   Donepezil Metabolite M12 + H2O → 5-O-Desmethyl Donepezil + D-glucuronate  (cytosol)
   Genes: 1005490.3.2120_56.peg or 1005490.3.2121_56.peg

75. Donepezil Metabolite M13 beta-glucuronidase
   Donepezil Metabolite M13 + H2O → Donepezil Metabolite M9 + D-glucuronate  (cytosol)
   Genes: 1005490.3.2120_56.peg or 1005490.3.2121_56.peg

76. Donepezil Metabolite M14 beta-glucuronidase
   Donepezil Metabolite M14 + H2O → Donepezil Metabolite M9 + D-glucuronate  (cytosol)
   Genes: 1005490.3.2120_56.peg or 1005490.3.2121_56.peg

77. Etravarine Dihydroxylated Glucuronide beta-glucuronidase
   Etravarine Dihydroxylated Glucuronide + H2O → Etravarine Dihydroxylated (M4, M5, M6) + D-glucuronate + H+  (cytosol)
   Genes: 1005490.3.2120_56.peg or 1005490.3.2121_56.peg

78. Dihydroxyvoriconazole Glucuronide beta-glucuronidase
   Dihydroxyvoriconazole Glucuronide + H2O → Dihydroxyvoriconazole + D-glucuronate + H+  (cytosol)
   Genes: 1005490.3.2120_56.peg or 1005490.3.2121_56.peg

79. Dextrorphan O-Glucuronide beta-glucuronidase
   Dextrorphan O-Glucuronide + H2O → Dextrorphan + D-glucuronate + H+  (cytosol)
   Genes: 1005490.3.2120_56.peg or 1005490.3.2121_56.peg

80. Efavirenz Glucuronide beta-glucuronidase
   Efavirenz Glucuronide + H2O → Efavirenz + D-glucuronate + H+  (cytosol)
   Genes: 1005490.3.2120_56.peg or 1005490.3.2121_56.peg

81. Eltrombopag Glucuronide (M2) beta-glucuronidase
   Eltrombopag Glucuronide (M2) + H2O → Eltrombopag + D-glucuronate + H+  (cytosol)
   Genes: 1005490.3.2120_56.peg or 1005490.3.2121_56.peg

82. Eltrombopag M4 (Glucuronide Conjugate) beta-glucuronidase
   Eltrombopag M4 (Glucuronide Conjugate) + H2O → D-glucuronate + H+ + Sb_Y (Intermediate Of M4)  (cytosol)
   Genes: 1005490.3.2120_56.peg or 1005490.3.2121_56.peg

83. Estradiol-17-glucuronide beta-glucuronidase
   17beta-estradiol 3-glucosiduronic acid + H2O → Estradiol c + D-glucuronate + H+  (cytosol)
   Genes: 1005490.3.2120_56.peg or 1005490.3.2121_56.peg

84. Estriol-16-glucuronide beta-glucuronidase
   16-Glucuronide-estriol + H2O → Estriol c + D-glucuronate + H+  (cytosol)
   Genes: 1005490.3.2120_56.peg or 1005490.3.2121_56.peg

85. Estrone-3-glucuronide beta-glucuronidase
   estrone 3-glucosiduronic acid + H2O → Estrone cytosol + D-glucuronate + H+  (cytosol)
   Genes: 1005490.3.2120_56.peg or 1005490.3.2121_56.peg

86. Ezetimibe Glucuronide beta-glucuronidase
   Ezetimibe Glucuronide + H2O → Ezetimibe + D-glucuronate  (cytosol)
   Genes: 1005490.3.2120_56.peg or 1005490.3.2121_56.peg

87. Cytosine Deaminase (5-Fluorocytosine)
   5-Fluorocytosine + H2O + H+ → 5-Fluorouracil + Ammonium  (cytosol)
   Genes: 1005490.3.402.peg

88. Cytosine Deaminase (5-Fluorocytosine), periplasmatic
   5-Fluorocytosine + H2O + H+ → 5-Fluorouracil + Ammonium  (periplasm)

89. fluvstatin-glucuronide beta-glucuronidase
   fluvstatin-glucuronide + H2O → fluvastatin + D-glucuronate  (cytosol)
   Genes: 1005490.3.2120_56.peg or 1005490.3.2121_56.peg

90. des-isopropyl-dihydro-fluvastatin-tetranor-glucuronide beta-glucuronidase
   des-isopropyl-dihydro-fluvastatin-tetranor-glucuronide + H2O → des-isopropyl-dihydro-fluvastatin-tetranor + D-glucuronate  (cytosol)
   Genes: 1005490.3.2120_56.peg or 1005490.3.2121_56.peg

91. Galantamine Glucuronide beta-glucuronidase
   Galantamine Glucuronide + H2O → D-glucuronate + Galantamine  (cytosol)
   Genes: 1005490.3.2120_56.peg or 1005490.3.2121_56.peg

92. Gemfibrozil 1-O-Beta-Glucuronide beta-glucuronidase
   Gemfibrozil 1-O-Beta-Glucuronide + H2O → D-glucuronate + Gemfibrozil + H+  (cytosol)
   Genes: 1005490.3.2120_56.peg or 1005490.3.2121_56.peg

93. M3 Glucuronide beta-glucuronidase
   M3 Glucuronide + H2O → D-glucuronate + Gemfibrozil M3 (Benzoic Acid Metabolite) + H+  (cytosol)
   Genes: 1005490.3.2120_56.peg or 1005490.3.2121_56.peg

94. M2 Glucuronide beta-glucuronidase
   M2 Glucuronide + H2O → D-glucuronate + Gemfibrozil M2 (Benzyl Alcohol Metabolite) + H+  (cytosol)
   Genes: 1005490.3.2120_56.peg or 1005490.3.2121_56.peg

95. M1 Glucuronide beta-glucuronidase
   M1 Glucuronide + H2O → D-glucuronate + Gemfibrozil M1 (4-Ring Hydroxylated Metabolite) + H+  (cytosol)
   Genes: 1005490.3.2120_56.peg or 1005490.3.2121_56.peg

96. glucuronide-thiomethyl-acetaminophen conjugate beta-glucuronidase
   glucuronide-thiomethyl-acetaminophen conjugate + H2O → D-glucuronate + thiomethyl-conjugate-acetaminophen  (cytosol)
   Genes: 1005490.3.2120_56.peg or 1005490.3.2121_56.peg

97. H+/K+ Gastric/Non-Gastric P-ATPase And ABC ATPase, periplasmatic, EC 3.6.3.10, 3.6.3.12
   ATP [cytosol] + H2O [cytosol] + potassium [periplasm] → ADP [cytosol] + H+ [periplasm] + potassium [cytosol] + phosphate [cytosol]

98. Hesperetin 3 7-Diglucuronide beta-glucuronidase
   H2O + Hesperetin 3,7-Diglucuronide → D-glucuronate + Hesperetin 7-O-Glucuronide (Aglycone Of Hesperidin)  (cytosol)
   Genes: 1005490.3.2120_56.peg or 1005490.3.2121_56.peg

99. Hesperetin 7-O-Glucuronide (Aglycone Of Hesperidin) beta-glucuronidase
   H2O + Hesperetin 7-O-Glucuronide (Aglycone Of Hesperidin) → D-glucuronate + Hesperetin  (cytosol)
   Genes: 1005490.3.2120_56.peg or 1005490.3.2121_56.peg

100. Hesperetin 3 7-Diglucuronide beta-glucuronidase
   H2O + Hesperetin 3,7-Diglucuronide → D-glucuronate + Hesperetin 3-O-Glucuronide (Aglycone Of Hesperidin)  (cytosol)
   Genes: 1005490.3.2120_56.peg or 1005490.3.2121_56.peg

101. Hesperetin 3-O-Glucuronide (Aglycone Of Hesperidin) beta-glucuronidase
   H2O + Hesperetin 3-O-Glucuronide (Aglycone Of Hesperidin) → D-glucuronate + Hesperetin  (cytosol)
   Genes: 1005490.3.2120_56.peg or 1005490.3.2121_56.peg

102. Hesperetin 3-O-Glucuronide 7-Sulfate beta-glucuronidase
   H2O + Hesperetin 3-O-Glucuronide 7-Sulfate → D-glucuronate + H+ + Hesperetin 7-O-Sulfate  (cytosol)
   Genes: 1005490.3.2120_56.peg or 1005490.3.2121_56.peg

103. Hesperetin 7-O-Glucuronide 3-Sulfate beta-glucuronidase
   H2O + Hesperetin 7-O-Glucuronide 3-Sulfate → D-glucuronate + H+ + Hesperetin 3-O-Sulfate  (cytosol)
   Genes: 1005490.3.2120_56.peg or 1005490.3.2121_56.peg

104. ibuprofen acyl glucuronide beta-glucuronidase
   H2O + ibuprofen acyl glucuronide → D-glucuronate + H+ + ibuprofen-S  (cytosol)
   Genes: 1005490.3.2120_56.peg or 1005490.3.2121_56.peg

105. Indomethacin Glucuronide beta-glucuronidase
   H2O + Indomethacin Glucuronide → D-glucuronate + H+ + Indomethacin  (cytosol)
   Genes: 1005490.3.2120_56.peg or 1005490.3.2121_56.peg

106. Indanyl Glucuronide M1 beta-glucuronidase
   H2O + Indanyl Glucuronide M1 → D-glucuronate + H+ + Indinavir  (cytosol)
   Genes: 1005490.3.2120_56.peg or 1005490.3.2121_56.peg

107. 5-aminosalicylic acid acetylation
   Acetyl-CoA + Isoniazid ⇌ N-Acetylisoniazid + CoA  (cytosol)
   Genes: 1005490.3.1931_48.peg

108. Isosorbide 5-Mononitrate 2-Beta-D-Glucuronide beta-glucuronidase
   H2O + Isosorbide 5-Mononitrate 2-Beta-D-Glucuronide → D-glucuronate + Isosorbide 5-Mononitrate  (cytosol)
   Genes: 1005490.3.2120_56.peg or 1005490.3.2121_56.peg

109. Ketoprofen Glucuronide beta-glucuronidase
   H2O + Ketoprofen Glucuronide → D-glucuronate + H+ + Ketoprofen (2-(3-Benzoylphenyl)Propionic Acid)  (cytosol)
   Genes: 1005490.3.2120_56.peg or 1005490.3.2121_56.peg

110. Losartan-N1-glucuronide beta-glucuronidase
   H2O + Losartan-N1-glucuronide → D-glucuronate + H+ + Losartan  (cytosol)
   Genes: 1005490.3.2120_56.peg or 1005490.3.2121_56.peg

111. Losartan-M4 (glucuronide derivative) beta-glucuronidase
   H2O + Losartan-M4 (glucuronide derivative) → D-glucuronate + H+ + Losartan-E3174/ losartan-M6  (cytosol)
   Genes: 1005490.3.2120_56.peg or 1005490.3.2121_56.peg

112. Losartan-N2-glucuronide / Losartan-M7 beta-glucuronidase
   H2O + Losartan-N2-glucuronide / Losartan-M7 → D-glucuronate + H+ + Losartan  (cytosol)
   Genes: 1005490.3.2120_56.peg or 1005490.3.2121_56.peg

113. Midazolam-glucuronide beta-glucuronidase
   H2O + Midazolam-Glucuronide → D-glucuronate + H+ + Midazolam  (cytosol)
   Genes: 1005490.3.2120_56.peg or 1005490.3.2121_56.peg

114. Midazolam Glucuronide beta-glucuronidase
   H2O + Midazolam Glucuronide → D-glucuronate + Midazolam  (cytosol)
   Genes: 1005490.3.2120_56.peg or 1005490.3.2121_56.peg

115. Misonidazole Glucuronide beta-glucuronidase
   H2O + Misonidazole Glucuronide → D-glucuronate + Misonidazole  (cytosol)
   Genes: 1005490.3.2120_56.peg or 1005490.3.2121_56.peg

116. Morphine 3-Glucuronide beta-glucuronidase
   H2O + Morphine 3-Glucuronide → D-glucuronate + H+ + Morphine  (cytosol)
   Genes: 1005490.3.2120_56.peg or 1005490.3.2121_56.peg

117. Morphine 6-Glucuronide beta-glucuronidase
   H2O + Morphine 6-Glucuronide → D-glucuronate + H+ + Morphine  (cytosol)
   Genes: 1005490.3.2120_56.peg or 1005490.3.2121_56.peg

118. Metronidazole Beta-D-Glucuronide beta-glucuronidase
   H2O + Metronidazole Beta-D-Glucuronide → D-glucuronate + Metronidazole  (cytosol)
   Genes: 1005490.3.2120_56.peg or 1005490.3.2121_56.peg

119. Nisoldipine (M5) Glucuronide beta-glucuronidase
   H2O + Nisoldipine (M5) Glucuronide → D-glucuronate + H+ + Nisoldipine (M5)  (cytosol)
   Genes: 1005490.3.2120_56.peg or 1005490.3.2121_56.peg

120. Norverapamil Glucuronide beta-glucuronidase
   H2O + H+ + Norverapamil Glucuronide → D-glucuronate + Norverapamil  (cytosol)
   Genes: 1005490.3.2120_56.peg or 1005490.3.2121_56.peg

121. beta-glucuronidase reaction product export Norverapamil, periplasmatic
   Norverapamil [cytosol] → Norverapamil [periplasm]

122. Nitrazepam Microbiota nitroreduction, periplasmatic
   3 H+ [periplasm] + 3 NADPH [cytosol] + Nitrazepam, Benzalin, Neozepam [periplasm] ⇌ 7-Amino Nitrozepam [periplasm] + 2 H2O [periplasm] + 3 NADP+ [cytosol]

123. N-Hydroxylated Phenacetin Glucuronide beta-glucuronidase
   N-Hydroxylated Phenacetin Glucuronide + H2O → N-Hydroxylated Phenacetin + D-glucuronate  (cytosol)
   Genes: 1005490.3.2120_56.peg or 1005490.3.2121_56.peg

124. O-Desmethylepigalantamine Glucuronide beta-glucuronidase
   H2O + O-Desmethylepigalantamine Glucuronide → D-glucuronate + O-Desmethylepigalantamine  (cytosol)
   Genes: 1005490.3.2120_56.peg or 1005490.3.2121_56.peg

125. O-Desmethylgalantamine Glucuronide beta-glucuronidase
   H2O + O-Desmethylgalantamine Glucuronide → D-glucuronate + O-Desmethylgalantamine  (cytosol)
   Genes: 1005490.3.2120_56.peg or 1005490.3.2121_56.peg

126. Etravarine Monohydroxylated Glucuronide (M7) beta-glucuronidase
   H2O + Etravarine Monohydroxylated Glucuronide (M7) → D-glucuronate + H+ + Etravarine Monohydroxylated (M1, M2, M3)  (cytosol)
   Genes: 1005490.3.2120_56.peg or 1005490.3.2121_56.peg

127. Phenobarbital O-Glucuronide beta-glucuronidase
   H2O + Phenobarbital O-Glucuronide → D-glucuronate + P-Hydroxyphenobarbital  (cytosol)
   Genes: 1005490.3.2120_56.peg or 1005490.3.2121_56.peg

128. 3-(3-Hydroxyphenyl)Propionate Glucuronide beta-glucuronidase
   H2O + 3-(3-Hydroxyphenyl)Propionate Glucuronide → D-glucuronate + p-hydroxyphenylpropionic acid  (cytosol)
   Genes: 1005490.3.2120_56.peg or 1005490.3.2121_56.peg

129. Phenacetin Glucuronide beta-glucuronidase
   H2O + Phenacetin Glucuronide → N-Hydroxylated Phenacetin + D-glucuronate  (cytosol)
   Genes: 1005490.3.2120_56.peg or 1005490.3.2121_56.peg

130. Probenecid Acyl Beta-D-Glucuronide beta-glucuronidase
   H2O + Probenecid Acyl Beta-D-Glucuronide → D-glucuronate + H+ + Probenecid  (cytosol)
   Genes: 1005490.3.2120_56.peg or 1005490.3.2121_56.peg

131. Prontosil Glucuronide beta-glucuronidase
   H2O + Prontosil Glucuronide → D-glucuronate + Prontosil  (cytosol)
   Genes: 1005490.3.2120_56.peg or 1005490.3.2121_56.peg

132. Propranolol Glucuronide beta-glucuronidase
   H2O + Propranolol Glucuronide → D-glucuronate + Propranolol  (cytosol)
   Genes: 1005490.3.2120_56.peg or 1005490.3.2121_56.peg

133. Paroxetine Mii Glucuronide beta-glucuronidase
   H2O + Paroxetine Mii Glucuronide → D-glucuronate + H+ + Paroxetine Mii  (cytosol)
   Genes: 1005490.3.2120_56.peg or 1005490.3.2121_56.peg

134. Paroxetine Mi Glucuronide beta-glucuronidase
   H2O + Paroxetine Mi Glucuronide → D-glucuronate + H+ + Paroxetine Mi  (cytosol)
   Genes: 1005490.3.2120_56.peg or 1005490.3.2121_56.peg

135. pitavastatin-glucuronide beta-glucuronidase
   2 H2O + pitavastatin-glucuronide → 2 D-glucuronate + 2 H+ + pitavastatin  (cytosol)
   Genes: 1005490.3.2120_56.peg or 1005490.3.2121_56.peg

136. pravastatin glucuronide beta-glucuronidase
   H2O + pravastatin glucuronide → D-glucuronate + pravastatin  (cytosol)
   Genes: 1005490.3.2120_56.peg or 1005490.3.2121_56.peg

137. Lactam N-Glucuronide Of R406 beta-glucuronidase
   H2O + Lactam N-Glucuronide Of R406 → D-glucuronate + H+ + R406  (cytosol)
   Genes: 1005490.3.2120_56.peg or 1005490.3.2121_56.peg

138. Glucuronide R529 beta-glucuronidase
   H2O + Glucuronide R529 → D-glucuronate + H+ + R529  (cytosol)
   Genes: 1005490.3.2120_56.peg or 1005490.3.2121_56.peg

139. Regorafenib-glucuronide beta-glucuronidase
   H2O + regorafenib-N-ß-glucuronide → D-glucuronate + H+ + Regorafenib  (cytosol)
   Genes: 1005490.3.2120_56.peg or 1005490.3.2121_56.peg

140. Repaglinide Acyl-Beta-D-Glucuronide beta-glucuronidase
   H2O + Repaglinide Acyl-Beta-D-Glucuronide → D-glucuronate + H+ + Repaglinide  (cytosol)
   Genes: 1005490.3.2120_56.peg or 1005490.3.2121_56.peg

141. SKF 104557 Carbamyl Glucuronide beta-glucuronidase
   H2O + SKF 104557 Carbamyl Glucuronide → CO2 + D-glucuronate + H+ + SKF 104557 (N-Despropyl Ropinirole)  (cytosol)
   Genes: 1005490.3.2120_56.peg or 1005490.3.2121_56.peg

142. SKF 96990 Glucuronide beta-glucuronidase
   H2O + SKF 96990 Glucuronide → D-glucuronate + SKF 96990  (cytosol)
   Genes: 1005490.3.2120_56.peg or 1005490.3.2121_56.peg

143. SKF 89124 Glucuronide beta-glucuronidase
   H2O + SKF 89124 Glucuronide → D-glucuronate + Hydroxy Ropinirole  (cytosol)
   Genes: 1005490.3.2120_56.peg or 1005490.3.2121_56.peg

144. rosuvastatin-glucuronide beta-glucuronidase
   2 H2O + rosuvastatin-glucuronide → 2 D-glucuronate + 2 H+ + rosuvastatin  (cytosol)
   Genes: 1005490.3.2120_56.peg or 1005490.3.2121_56.peg

145. R-6-Hydroxywarfarin Glucuronate beta-glucuronidase
   R-6-Hydroxywarfarin Glucuronate + H2O → R-6-Hydroxywarfarin + D-glucuronate + 2 H+  (cytosol)
   Genes: 1005490.3.2120_56.peg or 1005490.3.2121_56.peg

146. R-7-Hydroxy Warfarin Glucuronate beta-glucuronidase
   R-7-Hydroxy Warfarin Glucuronate + H2O → R-7-Hydroxywarfarin + D-glucuronate + 2 H+  (cytosol)
   Genes: 1005490.3.2120_56.peg or 1005490.3.2121_56.peg

147. R-8-Hydroxywarfarin Glucuronate beta-glucuronidase
   R-8-Hydroxywarfarin Glucuronate + H2O → R-8-Hydroxywarfarin + D-glucuronate + 2 H+  (cytosol)
   Genes: 1005490.3.2120_56.peg or 1005490.3.2121_56.peg

148. SCH 488128 beta-glucuronidase
   H2O + SCH 488128 → Ezetimibe + D-glucuronate  (cytosol)
   Genes: 1005490.3.2120_56.peg or 1005490.3.2121_56.peg

149. SCH 57871 Glucuronide beta-glucuronidase
   H2O + SCH 57871 Glucuronide → D-glucuronate + SCH 57871  (cytosol)
   Genes: 1005490.3.2120_56.peg or 1005490.3.2121_56.peg

150. Selenate reductase (2-demethylmenaquinone), periplasmatic
   2-Demethylmenaquinol 8 [cytosol] + selenate [periplasm] → 2-Demethylmenaquinone 8 [cytosol] + H2O [periplasm] + selenite [periplasm]

151. Selenate reductase (Menaquinol), periplasmatic
   Menaquinol 8 [cytosol] + selenate [periplasm] → H2O [periplasm] + Menaquinone 8 [cytosol] + selenite [periplasm]

152. Nw 1689 Acyl Glucuronide beta-glucuronidase
   H2O + Nw 1689 Acyl Glucuronide → D-glucuronate + H+ + Nw 1689 (N-Dealkylated Safinamide)  (cytosol)
   Genes: 1005490.3.2120_56.peg or 1005490.3.2121_56.peg

153. Sulfathiazole Glucuronide beta-glucuronidase
   H2O + Sulfathiazole Glucuronide → D-glucuronate + Sulfathiazole  (cytosol)
   Genes: 1005490.3.2120_56.peg or 1005490.3.2121_56.peg

154. simvastatin-acyl-glucuronide beta-glucuronidase
   H2O + simvastatin-acyl-glucuronide → D-glucuronate + H+ + simvastatin dihydroxy acid form  (cytosol)
   Genes: 1005490.3.2120_56.peg or 1005490.3.2121_56.peg

155. 2-Sulfamoylacetylphenol Glucuronide beta-glucuronidase
   H2O + 2-Sulfamoylacetylphenol Glucuronide → D-glucuronate + H+ + 2-Sulfamoylacetylphenol  (cytosol)
   Genes: 1005490.3.2120_56.peg or 1005490.3.2121_56.peg

156. SN38 glucuronide beta-glucuronidase
   H2O + SN38 glucuronide → D-glucuronate + H+ + SN-38  (cytosol)
   Genes: 1005490.3.2120_56.peg or 1005490.3.2121_56.peg

157. Sulfinpyrazone Glucuronide beta-glucuronidase
   H2O + Sulfinpyrazone Glucuronide → D-glucuronate + Sulfinpyrazone  (cytosol)
   Genes: 1005490.3.2120_56.peg or 1005490.3.2121_56.peg

158. Sulfinpyrazone Sulfone Glucuronide beta-glucuronidase
   H2O + Sulfinpyrazone Sulfone Glucuronide → D-glucuronate + Sulfinpyrazone Sulfone  (cytosol)
   Genes: 1005490.3.2120_56.peg or 1005490.3.2121_56.peg

159. Sitagliptin M3 (Ether Glucuronide Conjugate Of A Hydroxylated Derivative) beta-glucuronidase
   H2O + Sitagliptin M3 (Ether Glucuronide Conjugate Of A Hydroxylated Derivative) → D-glucuronate + Sitagliptin  (cytosol)
   Genes: 1005490.3.2120_56.peg or 1005490.3.2121_56.peg

160. Sitagliptin M4 (N-Carbomyl Glucuronide Conjugate) beta-glucuronidase
   H2O + H+ + Sitagliptin M4 (N-Carbomyl Glucuronide Conjugate) → CO2 + D-glucuronate + Sitagliptin  (cytosol)
   Genes: 1005490.3.2120_56.peg or 1005490.3.2121_56.peg

161. S-4-Hydroxywarfarin Glucuronate beta-glucuronidase
   S-4-Hydroxywarfarin Glucuronate + H2O → S-4-Hydroxywarfarin + D-glucuronate + 2 H+  (cytosol)
   Genes: 1005490.3.2120_56.peg or 1005490.3.2121_56.peg

162. S-6-Hydroxywarfarin Glucuronate beta-glucuronidase
   S-6-Hydroxywarfarin Glucuronate + H2O → S-6-Hydroxywarfarin + D-glucuronate + 2 H+  (cytosol)
   Genes: 1005490.3.2120_56.peg or 1005490.3.2121_56.peg

163. N-(2-Methyl-3-Chlorophenyl)-Anthranilic Acid beta-glucuronidase
   H2O + N-(2-Methyl-3-Chlorophenyl)-Anthranilic Acid → D-glucuronate + H+ + Tolfenamic Acid  (cytosol)
   Genes: 1005490.3.2120_56.peg or 1005490.3.2121_56.peg

164. Troglitazone Glucuronide beta-glucuronidase
   H2O + Troglitazone Glucuronide → D-glucuronate + Troglitazone  (cytosol)
   Genes: 1005490.3.2120_56.peg or 1005490.3.2121_56.peg

165. NAD(P) transhydrogenase, periplasmatic, EC 1.6.1.1
   2 H+ [periplasm] + NADH [cytosol] + NADP+ [cytosol] → 2 H+ [cytosol] + NAD+ [cytosol] + NADPH [cytosol]

166. N-(2-Hydroxymethyl-3-Chlorophenyl)-Anthranilic Acid beta-glucuronidase
   H2O + N-(2-Hydroxymethyl-3-Chlorophenyl)-Anthranilic Acid → D-glucuronate + H+ + Tolfenamic Acid 2  (cytosol)
   Genes: 1005490.3.2120_56.peg or 1005490.3.2121_56.peg

167. N-(2-Hydroxymethyl-3-Chloro-4-Hydroxyphenyl)-Anthranilic Acid beta-glucuronidase
   H2O + N-(2-Hydroxymethyl-3-Chloro-4-Hydroxyphenyl)-Anthranilic Acid → D-glucuronate + H+ + Tolfenamic Acid 2A  (cytosol)
   Genes: 1005490.3.2120_56.peg or 1005490.3.2121_56.peg

168. N-(2-Formyl-3-Chlorophenyl) Anthranilic Acid beta-glucuronidase
   H2O + N-(2-Formyl-3-Chlorophenyl) Anthranilic Acid → D-glucuronate + H+ + Tolfenamic Acid 3  (cytosol)
   Genes: 1005490.3.2120_56.peg or 1005490.3.2121_56.peg

169. Tolfenamic Acid M4A beta-glucuronidase
   H2O + Tolfenamic Acid M4A → D-glucuronate + H+ + Tolfenamic Acid 1A  (cytosol)
   Genes: 1005490.3.2120_56.peg or 1005490.3.2121_56.peg

170. N-(2-Methyl-3- Chloro-4-Hydroxyphenyl)-Anthranilic Acid beta-glucuronidase
   H2O + N-(2-Methyl-3- Chloro-4-Hydroxyphenyl)-Anthranilic Acid → D-glucuronate + H+ + Tolfenamic Acid 1A  (cytosol)
   Genes: 1005490.3.2120_56.peg or 1005490.3.2121_56.peg

171. Tolfenamic Acid M5A beta-glucuronidase
   H2O + Tolfenamic Acid M5A → D-glucuronate + Tolfenamic Acid 1B  (cytosol)
   Genes: 1005490.3.2120_56.peg or 1005490.3.2121_56.peg

172. Tolfenamic Acid M5B beta-glucuronidase
   H2O + Tolfenamic Acid M5B → D-glucuronate + N-(2-Methyl-3-Chloro-5-Hydroxyphenyl)-Anthranilic Acid  (cytosol)
   Genes: 1005490.3.2120_56.peg or 1005490.3.2121_56.peg

173. N-(2-Methyl-3-Chloro-5-Hydroxyphenyl)-Anthranilic Acid beta-glucuronidase
   H2O + N-(2-Methyl-3-Chloro-5-Hydroxyphenyl)-Anthranilic Acid → D-glucuronate + H+ + Tolfenamic Acid 1B  (cytosol)
   Genes: 1005490.3.2120_56.peg or 1005490.3.2121_56.peg

174. N-(2-Carboxy-3-Chlorophenyl)-Anthranilic Acid beta-glucuronidase
   H2O + N-(2-Carboxy-3-Chlorophenyl)-Anthranilic Acid → D-glucuronate + H+ + Tolfenamic Acid 4  (cytosol)
   Genes: 1005490.3.2120_56.peg or 1005490.3.2121_56.peg

175. N-(2-Methyl-3-Chloro-4-Metoxyphenyl)-Anthranilic Acid beta-glucuronidase
   H2O + N-(2-Methyl-3-Chloro-4-Metoxyphenyl)-Anthranilic Acid → D-glucuronate + H+ + Tolfenamic Acid 1X  (cytosol)
   Genes: 1005490.3.2120_56.peg or 1005490.3.2121_56.peg

176. Telmisartan Glucuronide beta-glucuronidase
   H2O + Telmisartan Glucuronide → D-glucuronate + H+ + Telmisartan  (cytosol)
   Genes: 1005490.3.2120_56.peg or 1005490.3.2121_56.peg

177. Tolcapone N-Acetyl Amino Glucuronide beta-glucuronidase
   H2O + Tolcapone N-Acetyl Amino Glucuronide → D-glucuronate + Tolcapone N-Acetyl Amino Metabolite  (cytosol)
   Genes: 1005490.3.2120_56.peg or 1005490.3.2121_56.peg

178. Tolcapone Amine Glucuronide beta-glucuronidase
   H2O + Tolcapone Amine Glucuronide → D-glucuronate + Tolcapone Amine Derivative  (cytosol)
   Genes: 1005490.3.2120_56.peg or 1005490.3.2121_56.peg

179. Tolcapone 3-Beta-D-Glucuronide beta-glucuronidase
   H2O + Tolcapone 3-Beta-D-Glucuronide → D-glucuronate + Tolcapone  (cytosol)
   Genes: 1005490.3.2120_56.peg or 1005490.3.2121_56.peg

180. Tempol 1-O-Glucuronide And 4-O-Glucoside beta-glucuronidase
   H2O + Tempol 1-O-Glucuronide And 4-O-Glucoside → D-glucuronate + H+ + Tempol 4-O-Glucoside  (cytosol)
   Genes: 1005490.3.2120_56.peg or 1005490.3.2121_56.peg

181. Tempol 4-O-Glucuronide beta-glucuronidase
   H2O + Tempol 4-O-Glucuronide → D-glucuronate + H+ + Tempol Hydroxylamine  (cytosol)
   Genes: 1005490.3.2120_56.peg or 1005490.3.2121_56.peg

182. thiomethyl-sulphoxide-acetaminophen-glucuronide beta-glucuronidase
   H2O + thiomethyl-sulphoxide-acetaminophen-glucuronide → D-glucuronate + thiomethyl-sulphoxide-conjugate-acetaminophen  (cytosol)
   Genes: 1005490.3.2120_56.peg or 1005490.3.2121_56.peg

183. Eltrombopag M3 (Glucuronide Conjugate) beta-glucuronidase
   2 S-Adenosyl-L-homocysteine + Eltrombopag M3 (Glucuronide Conjugate) + 4 H+ + 2 NADH → 2 S-Adenosyl-L-methionine + D-glucuronate + 2 NAD+ + Sb-611855 (Intermediate Of M3)  (cytosol)
   Genes: 1005490.3.2120_56.peg or 1005490.3.2121_56.peg

184. glucuronide-conjugate of 3-methoxy-acetaminophen beta-glucuronidase
   S-Adenosyl-L-methionine + glucuronide-conjugate of 3-methoxy-acetaminophen + H2O → 3-methoxy-acetaminophen + S-Adenosyl-L-homocysteine + D-glucuronate + H+  (cytosol)
   Genes: 1005490.3.2120_56.peg or 1005490.3.2121_56.peg

Genes: 1005490.3.2120_56.peg, 1005490.3.2121_56.peg, 1005490.3.1931_48.peg, 1005490.3.402.peg

Subsystem: Drug metabolism